alpha-Linolenic acid metabolism in Corynebacterium kroppenstedtii (strain DSM 44385 / CCUG 35717)
Subsystem of Path2Models BMID000000140609, a genome-scale metabolic model of Corynebacterium kroppenstedtii (strain DSM 44385 / CCUG 35717). It holds 7 reactions and 8 genes.
The model assigns no subsystems; reactions are grouped by the KEGG pathway of their KEGG reaction, so a group may be only a fragment of its pathway. Arrows are two-way because the pipeline did not curate directions.

1. R07890 (MNXR17649_i), EC 1.1.1.211, 1.1.1.35
   H(+) + NADH(2-) + OPC8-3-ketoacyl-CoA <-> OPC8-3-hydroxyacyl-CoA + NAD(+)  (intracellular)
   Genes: MetaCyc_GI7D_258_MONOMER or MetaCyc_GI7D_1328_MONOMER or MetaCyc_GI7D_1950_MONOMER

2. R07889 (MNXR17648_i), EC 4.2.1.17, 4.2.1.74
   H2O + OPC8-trans-2-enoyl-CoA <-> OPC8-3-hydroxyacyl-CoA  (intracellular)
   Genes: MetaCyc_GI7D_258_MONOMER or MetaCyc_GI7D_419_MONOMER or MetaCyc_GI7D_451_MONOMER or MetaCyc_GI7D_530_MONOMER or MetaCyc_GI7D_570_MONOMER

3. R07894 (MNXR17653_i), EC 1.1.1.211, 1.1.1.35
   H(+) + NADH(2-) + OPC6-3-ketoacyl-CoA <-> OPC6-3-hydroxyacyl-CoA + NAD(+)  (intracellular)
   Genes: MetaCyc_GI7D_258_MONOMER or MetaCyc_GI7D_1328_MONOMER or MetaCyc_GI7D_1950_MONOMER

4. R07893 (MNXR17652_i), EC 4.2.1.17, 4.2.1.74
   H2O + OPC6-trans-2-enoyl-CoA <-> OPC6-3-hydroxyacyl-CoA  (intracellular)
   Genes: MetaCyc_GI7D_258_MONOMER or MetaCyc_GI7D_419_MONOMER or MetaCyc_GI7D_451_MONOMER or MetaCyc_GI7D_530_MONOMER or MetaCyc_GI7D_570_MONOMER

5. R07898 (MNXR17657_i), EC 1.1.1.211, 1.1.1.35
   H(+) + NADH(2-) + OPC4-3-ketoacyl-CoA <-> OPC4-3-hydroxyacyl-CoA + NAD(+)  (intracellular)
   Genes: MetaCyc_GI7D_258_MONOMER or MetaCyc_GI7D_1328_MONOMER or MetaCyc_GI7D_1950_MONOMER

6. R07897 (MNXR17656_i), EC 4.2.1.17, 4.2.1.74
   H2O + OPC4-trans-2-enoyl-CoA <-> OPC4-3-hydroxyacyl-CoA  (intracellular)
   Genes: MetaCyc_GI7D_258_MONOMER or MetaCyc_GI7D_419_MONOMER or MetaCyc_GI7D_451_MONOMER or MetaCyc_GI7D_530_MONOMER or MetaCyc_GI7D_570_MONOMER

7. R07902 (MNXR60559_i), EC 3.1.2.20, 3.2.1.-
   H2O + jasmonoyl-CoA <-> H(+) + CoA + (+)-7-iso-jasmonate  (intracellular)
   Genes: MetaCyc_GI7D_377_MONOMER

Genes: MetaCyc_GI7D_258_MONOMER, MetaCyc_GI7D_1328_MONOMER, MetaCyc_GI7D_1950_MONOMER, MetaCyc_GI7D_419_MONOMER, MetaCyc_GI7D_451_MONOMER, MetaCyc_GI7D_530_MONOMER, MetaCyc_GI7D_570_MONOMER, MetaCyc_GI7D_377_MONOMER